A KEGG organism pathway
Organism: Segatella copri (Prokaryotes > Bacteria > Bacteroidota > Segatella)
Genes are placed on KEGG's reference pathway by orthology. The organism may not use every step.
Only part of this genome's gene assignments is listed here.

Reaction sequence 1 (genes listed for only part of it):
1. IMP => Xanthosine 5'-phosphate. IMP + NAD+ + H2O <=> Xanthosine 5'-phosphate + NADH + H+ (R01130, EC 1.1.1.205). Catalysed by IMP dehydrogenase: guaB (LK433_05125).
2. Xanthosine 5'-phosphate => GMP. ATP + Xanthosine 5'-phosphate + Ammonia <=> AMP + Diphosphate + GMP (R01230, EC 6.3.5.2). Catalysed by GMP synthase (glutamine-hydrolysing): guaA (LK433_12300). Alternatively: ATP + Xanthosine 5'-phosphate + L-Glutamine + H2O <=> AMP + Diphosphate + GMP + L-Glutamate (R01231, EC 6.3.5.2). Catalysed by GMP synthase (glutamine-hydrolysing): guaA.
3. GMP <=> GDP. ATP + GMP <=> ADP + GDP (R00332, EC 2.7.4.8). Catalysed by guanylate kinase: gmk (LK433_03405).
4. GDP <=> GTP. Reaction R00330.

Reaction sequence 2 (genes listed for only part of it):
1. AMP => IMP. Reaction R00181.
2. IMP => Inosine. IMP + H2O <=> Inosine + Orthophosphate (R01126, EC 3.1.3.5). Catalysed by 5'-nucleotidase: LK433_00225; 5'/3'-nucleotidase: surE (LK433_06000).
3. From the substrate of step 1: AMP => Adenosine. AMP + H2O <=> Adenosine + Orthophosphate (R00183, EC 3.1.3.5). Catalysed by 5'-nucleotidase: LK433_00225; 5'/3'-nucleotidase: surE.
4. Adenosine => Inosine. Adenosine + H2O <=> Inosine + Ammonia (R01560, EC 3.5.4.4). Catalysed by purine-nucleoside/S-methyl-5'-thioadenosine phosphorylase / adenosine deaminase: pgeF (LK433_00260).
5. Inosine <=> Hypoxanthine. Inosine + Orthophosphate <=> Hypoxanthine + alpha-D-Ribose 1-phosphate (R01863, EC 2.4.2.1). Catalysed by purine-nucleoside phosphorylase: LK433_12365; purine-nucleoside/S-methyl-5'-thioadenosine phosphorylase / adenosine deaminase: pgeF.
6. Hypoxanthine => Xanthine. Reaction R01768 or R01769.
7. Xanthine => Urate. Reaction R02103 or R02107.

Reaction sequence 3 (genes listed for only part of it):
1. IMP => N6-(1,2-Dicarboxyethyl)-AMP. GTP + IMP + L-Aspartate <=> GDP + Orthophosphate + N6-(1,2-Dicarboxyethyl)-AMP (R01135, EC 6.3.4.4). Catalysed by adenylosuccinate synthase: LK433_08560.
2. N6-(1,2-Dicarboxyethyl)-AMP => AMP. N6-(1,2-Dicarboxyethyl)-AMP <=> Fumarate + AMP (R01083, EC 4.3.2.2). Catalysed by adenylosuccinate lyase: purB (LK433_05165).
3. AMP <=> ADP. ATP + AMP <=> 2 ADP (R00127, EC 2.7.4.3). Catalysed by adenylate kinase: LK433_00270.
4. ADP <=> ATP. Reaction R00331.

Reaction sequence 4 (genes listed for only part of it):
1. UMP <=> UDP. ATP + UMP <=> ADP + UDP (R00158, EC 2.7.4.22). Catalysed by uridylate kinase: pyrH (LK433_13500).
2. UDP <=> UTP. Reaction R00156.
3. UTP => CTP. ATP + UTP + Ammonia <=> ADP + Orthophosphate + CTP (R00571, EC 6.3.4.2). Catalysed by CTP synthase: LK433_11590. Alternatively: ATP + UTP + L-Glutamine + H2O <=> ADP + Orthophosphate + CTP + L-Glutamate (R00573, EC 6.3.4.2). Catalysed by CTP synthase: LK433_11590.
4. CTP <=> CDP. Reaction R00570.

Reaction sequence 5 (genes listed for only part of it):
1. GMP => Guanosine. GMP + H2O <=> Guanosine + Orthophosphate (R01227, EC 3.1.3.5). Catalysed by 5'-nucleotidase: LK433_00225; 5'/3'-nucleotidase: surE.
2. Guanosine <=> Guanine. Guanosine + Orthophosphate <=> Guanine + alpha-D-Ribose 1-phosphate (R02147, EC 2.4.2.1). Catalysed by purine-nucleoside phosphorylase: LK433_12365; purine-nucleoside/S-methyl-5'-thioadenosine phosphorylase / adenosine deaminase: pgeF.
3. Guanine => Xanthine. Reaction R01676.
4. Xanthine => Urate. Reaction R02103 or R02107.

Further reactions:
  dUTP => dUMP. dUTP + H2O <=> dUMP + Diphosphate (R02100, EC 3.6.1.23). Catalysed by dUTP diphosphatase: dut (LK433_01180).
  dUMP => dTMP. 5,10-Methylenetetrahydrofolate + dUMP + NADPH + H+ <=> Tetrahydrofolate + dTMP + NADP+ (R06613, EC 2.1.1.148). Catalysed by thymidylate synthase (FAD): LK433_12390.
  Hypoxanthine => IMP. IMP + Diphosphate <=> Hypoxanthine + 5-Phospho-alpha-D-ribose 1-diphosphate (R01132, EC 2.4.2.8). Catalysed by hypoxanthine phosphoribosyltransferase: hpt (LK433_00280).
  dGMP => Deoxyguanosine. dGMP + H2O <=> Deoxyguanosine + Orthophosphate (R01968, EC 3.1.3.5). Catalysed by 5'-nucleotidase: LK433_00225; 5'/3'-nucleotidase: surE.
  Deoxyguanosine <=> Guanine. Deoxyguanosine + Orthophosphate <=> Guanine + 2-Deoxy-D-ribose 1-phosphate (R01969, EC 2.4.2.1). Catalysed by purine-nucleoside phosphorylase: LK433_12365.
  Guanine => GMP. GMP + Diphosphate <=> Guanine + 5-Phospho-alpha-D-ribose 1-diphosphate (R01229, EC 2.4.2.22, 2.4.2.8). Catalysed by hypoxanthine phosphoribosyltransferase: hpt; xanthine phosphoribosyltransferase: xpt (LK433_01455).
  dGMP <=> dGDP. ATP + dGMP <=> ADP + dGDP (R02090, EC 2.7.4.8). Catalysed by guanylate kinase: gmk.
  Uracil => UMP. UMP + Diphosphate <=> Uracil + 5-Phospho-alpha-D-ribose 1-diphosphate (R00966, EC 2.4.2.9). Catalysed by uracil phosphoribosyltransferase: upp (LK433_02795).
  UMP => Uridine. UMP + H2O <=> Uridine + Orthophosphate (R00963, EC 3.1.3.5). Catalysed by 5'-nucleotidase: LK433_00225; 5'/3'-nucleotidase: surE.
  Uridine => UMP. ATP + Uridine <=> ADP + UMP (R00964, EC 2.7.1.48). Catalysed by uridine kinase: LK433_02790, udk (LK433_06560).
  Uridine => UMP. GTP + Uridine <=> GDP + UMP (R00968, EC 2.7.1.48). Catalysed by uridine kinase: LK433_02790, udk.
  Uridine <=> Uracil. Uridine + Orthophosphate <=> Uracil + alpha-D-Ribose 1-phosphate (R01876, EC 2.4.2.3). Catalysed by uridine phosphorylase: LK433_09550.
  CMP => Cytidine. CMP + H2O <=> Cytidine + Orthophosphate (R00511, EC 3.1.3.5). Catalysed by 5'-nucleotidase: LK433_00225; 5'/3'-nucleotidase: surE.
  Cytidine => CMP. ATP + Cytidine <=> ADP + CMP (R00513, EC 2.7.1.48). Catalysed by uridine kinase: LK433_02790, udk.
  CMP <=> CDP. ATP + CMP <=> ADP + CDP (R00512, EC 2.7.4.25). Catalysed by CMP/dCMP kinase: cmk (LK433_12945).
  Cytidine => CMP. GTP + Cytidine <=> GDP + CMP (R00517, EC 2.7.1.48). Catalysed by uridine kinase: LK433_02790, udk.
  Cytidine => Uridine. Cytidine + H2O <=> Uridine + Ammonia (R01878, EC 3.5.4.5). Catalysed by cytidine deaminase: LK433_07645.
  dCMP => dUMP. dCMP + H2O <=> dUMP + Ammonia (R01663, EC 3.5.4.12). Catalysed by dCMP deaminase: LK433_12460.
  dUMP => Deoxyuridine. dUMP + H2O <=> Deoxyuridine + Orthophosphate (R02102, EC 3.1.3.5). Catalysed by 5'-nucleotidase: LK433_00225; 5'/3'-nucleotidase: surE.
  Deoxyuridine => dUMP. ATP + Deoxyuridine <=> ADP + dUMP (R02099, EC 2.7.1.21). Catalysed by thymidine kinase: LK433_13530.
  dCMP => Deoxycytidine. dCMP + H2O <=> Deoxycytidine + Orthophosphate (R01664, EC 3.1.3.5). Catalysed by 5'-nucleotidase: LK433_00225; 5'/3'-nucleotidase: surE.
  Deoxycytidine => dCMP. ATP + Deoxycytidine <=> ADP + dCMP (R01666, EC 2.7.1.74). Catalysed by deoxyadenosine/deoxycytidine kinase: LK433_11770, LK433_11775.
  dCMP <=> dCDP. ATP + dCMP <=> ADP + dCDP (R01665, EC 2.7.4.25). Catalysed by CMP/dCMP kinase: cmk.
  Deoxycytidine => Deoxyuridine. Deoxycytidine + H2O <=> Deoxyuridine + Ammonia (R02485, EC 3.5.4.5). Catalysed by cytidine deaminase: LK433_07645.
  dTMP => Thymidine. dTMP + H2O <=> Thymidine + Orthophosphate (R01569, EC 3.1.3.5). Catalysed by 5'-nucleotidase: LK433_00225; 5'/3'-nucleotidase: surE.
  Thymidine => dTMP. ATP + Thymidine <=> ADP + dTMP (R01567, EC 2.7.1.21). Catalysed by thymidine kinase: LK433_13530.
  dTTP => dTMP. dTTP + H2O <=> dTMP + Diphosphate (R11323, EC 3.6.1.-). Catalysed by nucleoside triphosphate pyrophosphatase: LK433_08550.
  Adenosine <=> Adenine. Adenosine + Orthophosphate <=> Adenine + alpha-D-Ribose 1-phosphate (R01561, EC 2.4.2.1). Catalysed by purine-nucleoside phosphorylase: LK433_12365; purine-nucleoside/S-methyl-5'-thioadenosine phosphorylase / adenosine deaminase: pgeF.
  Xanthine => Xanthosine 5'-phosphate. Xanthosine 5'-phosphate + Diphosphate <=> Xanthine + 5-Phospho-alpha-D-ribose 1-diphosphate (R02142, EC 2.4.2.22, 2.4.2.8). Catalysed by hypoxanthine phosphoribosyltransferase: hpt; xanthine phosphoribosyltransferase: xpt.
  Xanthosine 5'-phosphate => Xanthosine. Xanthosine 5'-phosphate + H2O <=> Xanthosine + Orthophosphate (R02719, EC 3.1.3.5). Catalysed by 5'-nucleotidase: LK433_00225; 5'/3'-nucleotidase: surE.
  Xanthosine <=> Xanthine. Xanthosine + Orthophosphate <=> Xanthine + alpha-D-Ribose 1-phosphate (R02297, EC 2.4.2.1). Catalysed by purine-nucleoside phosphorylase: LK433_12365.
  ATP => dATP. ATP + Formate <=> dATP + CO2 + H2O (R11634, EC 1.1.98.6). Catalysed by ribonucleoside-triphosphate reductase (formate): LK433_07670.
  GTP => dGTP. GTP + Formate <=> dGTP + CO2 + H2O (R11633, EC 1.1.98.6). Catalysed by ribonucleoside-triphosphate reductase (formate): LK433_07670.
  UTP => UMP. UTP + H2O <=> UMP + Diphosphate (R00662, EC 3.6.1.-). Catalysed by nucleoside triphosphate pyrophosphatase: LK433_08550.
  UTP => dUTP. UTP + Formate <=> dUTP + CO2 + H2O (R11635, EC 1.1.98.6). Catalysed by ribonucleoside-triphosphate reductase (formate): LK433_07670.
  CTP => CMP. CTP + H2O <=> CMP + Diphosphate (R00515, EC 3.6.1.-). Catalysed by nucleoside triphosphate pyrophosphatase: LK433_08550.
  CTP => dCTP. CTP + Formate <=> dCTP + CO2 + H2O (R11636, EC 1.1.98.6). Catalysed by ribonucleoside-triphosphate reductase (formate): LK433_07670.
  2'-Deoxyinosine 5'-phosphate => Deoxyinosine. 2'-Deoxyinosine 5'-phosphate + H2O <=> Deoxyinosine + Orthophosphate (R12958, EC 3.1.3.5). Catalysed by 5'-nucleotidase: LK433_00225; 5'/3'-nucleotidase: surE.
  Deoxyinosine <=> Hypoxanthine. Deoxyinosine + Orthophosphate <=> Hypoxanthine + 2-Deoxy-D-ribose 1-phosphate (R02748, EC 2.4.2.1). Catalysed by purine-nucleoside phosphorylase: LK433_12365.
  dAMP <=> dADP. ATP + dAMP <=> ADP + dADP (R01547, EC 2.7.4.3). Catalysed by adenylate kinase: LK433_00270.
  dAMP => Deoxyadenosine. dAMP + H2O <=> Deoxyadenosine + Orthophosphate (R02088, EC 3.1.3.5). Catalysed by 5'-nucleotidase: LK433_00225; 5'/3'-nucleotidase: surE.
  Deoxyadenosine => dAMP. ATP + Deoxyadenosine <=> ADP + dAMP (R02089, EC 2.7.1.76). Catalysed by deoxyadenosine/deoxycytidine kinase: LK433_11770, LK433_11775.
  Deoxyadenosine <=> Adenine. Deoxyadenosine + Orthophosphate <=> Adenine + 2-Deoxy-D-ribose 1-phosphate (R02557, EC 2.4.2.1). Catalysed by purine-nucleoside phosphorylase: LK433_12365.

Name of this pathway: Nucleotide metabolism - Segatella copri
KEGG pathway pcoi01232
Class: Pathway map
